A KEGG organism pathway
Organism: Cupriavidus sp. ISTL7 (Prokaryotes > Bacteria > Betaproteobacteria > Cupriavidus)
Derived from the reference map by orthology, which does not show that the pathway is active here.
Only part of this genome's gene assignments is listed here.

Reactions:
- D-Glucose 1-phosphate => UDP-glucose. UTP + D-Glucose 1-phosphate <=> Diphosphate + UDP-glucose (R00289, EC 2.7.7.9). Catalysed by UTP--glucose-1-phosphate uridylyltransferase: galU (IC580_10365).
- D-Ribulose 5-phosphate <=> D-Xylulose 5-phosphate (R01529, EC 5.1.3.1). Catalysed by ribulose-phosphate 3-epimerase: rpe (IC580_12820).
- D-Ribulose 1-phosphate <=> Glycerone phosphate + Glycolaldehyde (R12696, EC 4.1.2.17). Catalysed by L-fuculose-phosphate aldolase: IC580_22555.

The pathway described above: Pentose and glucuronate interconversions - Cupriavidus sp. ISTL7
KEGG pathway cupr00040
Class: Metabolism > Carbohydrate metabolism
